Model Exported from COBRA Toolbox (emilpaulitz/PCM): Strigol biosynthesis
Organism: an organism or community that the file does not name
8 reactions and 4 genes.

- beta-Carotene <-> 9-cis-beta-Carotene in the chloroplast. beta-carotene 9-cis-all-trans isomerase (EC 5.2.1.14), encoded by AT1G03055.
- O2, oxygen + 9-cis-beta-Carotene <-> 9-cis-10'-Apo-beta-carotenal + beta-Ionone in the chloroplast. 9-cis-beta-carotene:O2 oxidoreductase (9',10'-cleaving) (EC 1.13.11.68), encoded by AT2G44990.
- 2 O2, oxygen + 9-cis-10'-Apo-beta-carotenal <-> Carlactone + (2E,4E,6E)-7-Hydroxy-4-methylhepta-2,4,6-trienal in the chloroplast. 9-cis-10'-apo-beta-carotenal:O2 oxidoreductase (14,15-cleaving, carlactone-forming) (EC 1.13.11.69), encoded by AT4G32810.
- Carlactone <-> (11R)-Carlactonoic acid in the chloroplast. R13560 (EC 1.14.-.-), encoded by AT2G26170.
- (11R)-Carlactonoic acid <-> 5-Deoxystrigol in the chloroplast. R13563, encoded by AT1G03055.
- 5-Deoxystrigol <-> Strigol in the chloroplast. R08990 (EC 1.14.13.-), encoded by AT1G03055.
- Strigol [chloroplast] -> Strigol [cytosol]. Strigol transporter, no gene assigned.
Boundary reactions, chloroplast, leaves the system: (2E,4E,6E)-7-Hydroxy-4-methylhepta-2,4,6-trienal.